One subsystem of Muricauda_eckloniae (AuReMe/HoloInteract), a genome-scale metabolic model of an organism or community that the file does not name: 4 reactions and 15 genes.
The model file names no subsystems; reactions are grouped by the subsystem or pathway that their identifiers have in BiGG, VMH, KEGG or MetaCyc, so a group may be only a fragment of its pathway.

- an oleoyl-[acp] + a malonyl-[acp] + H+ => an (11Z)-3-oxo-icos-11-enoyl-[acp] + a soluble [acyl-carrier protein] + CO2 in the cytosol. RXN-16629, encoded by (BSI__Clin_U_DA1__k141_194361_163) or (BSI__Clin_U_DA1__k141_119494_141) or (BSI__Clin_U_DA1__k141_194361_297) or (BSI__Clin_U_DA1__k141_194361_164) or (BSI__Clin_U_DA1__k141_194361_298).
- an (11Z)-3-oxo-icos-11-enoyl-[acp] + NADPH + H+ => a (3R,11Z)-3-hydroxy-icos-11-enoyl-[acp] + NADP+ in the cytosol. RXN-16630, encoded by (BSI__Clin_U_DA1__k141_194361_57) or (BSI__Clin_U_DA1__k141_145764_249) or (BSI__Clin_U_DA1__k141_194361_404) or (BSI__Clin_U_DA1__k141_114303_15) or (BSI__Clin_U_DA1__k141_137024_607).
- a (3R,11Z)-3-hydroxy-icos-11-enoyl-[acp] => a (2E,11Z)-icosa-2,11-dienoyl-[acp] + H2O in the cytosol. RXN-16631, encoded by (BSI__Clin_U_DA1__k141_145764_89) or (BSI__Clin_U_DA1__k141_145764_254).
- a (2E,11Z)-icosa-2,11-dienoyl-[acp] + NADH + H+ => a gondoyl-[acp] + NAD+ in the cytosol. RXN-16632, encoded by (BSI__Clin_U_DA1__k141_156287_122) or (BSI__Clin_U_DA1__k141_137024_504) or (BSI__Clin_U_DA1__k141_145764_88).

Subsystem: gondoate biosynthesis (anaerobic)